One subsystem of modelKMX_BGL (edkerk/pcSecYeastSpecies), a genome-scale metabolic model of an organism or community that the file does not name: 21465 reactions and 269 genes (part 64 of 97).
The model file names no subsystems; reactions are grouped by the subsystem or pathway that their identifiers have in BiGG, VMH, KEGG or MetaCyc, so a group may be only a fragment of its pathway.

13083. KLMA 70301 mature LDSV Arf1p Sec3p Sec5p Sec6p Sec8p Sec10p Sec15p Exo70p Exo84p Sec4p Chc1p Clc1p
   H2O [cytoplasm] + GTP [cytoplasm] + KLMA 70301 mature[Golgi] [Golgi] => H+ [cytoplasm] + phosphate [cytoplasm] + GDP [cytoplasm] + KLMA_70301_folding [cell envelope]

13084. r_1416_2_fwd_complex_formation
   KLMA_70301_folding [cell envelope] => r 1416 2 fwd complex [cytoplasm]

13085. r_1416_2_rvs_complex_formation
   KLMA_70301_folding [cell envelope] => r 1416 2 rvs complex [cytoplasm]

13086. r_1418_2_fwd_complex_formation
   KLMA_70301_folding [cell envelope] => r 1418 2 fwd complex [cytoplasm]

13087. r_1418_2_rvs_complex_formation
   KLMA_70301_folding [cell envelope] => r 1418 2 rvs complex [cytoplasm]

13088. r_1423_2_fwd_complex_formation
   KLMA_70301_folding [cell envelope] => r 1423 2 fwd complex [cytoplasm]

13089. r_1423_2_rvs_complex_formation
   KLMA_70301_folding [cell envelope] => r 1423 2 rvs complex [cytoplasm]

13090. r_1424_2_fwd_complex_formation
   KLMA_70301_folding [cell envelope] => r 1424 2 fwd complex [cytoplasm]

13091. r_1424_2_rvs_complex_formation
   KLMA_70301_folding [cell envelope] => r 1424 2 rvs complex [cytoplasm]

13092. Importing KLMA_70307 into mm
   KLMA 70307 peptide [cytoplasm] => KLMA_70307_peptide [mitochondrial membrane]

13093. export KLMA_70307 subunit from mm
   KLMA_70307_subunit [mitochondrial membrane] => KLMA 70307 subunit [cytoplasm]

13094. KLMA_70313 Signal peptidase
   H2O [cytoplasm] + KLMA 70313 translocate 3 [cytoplasm] => KLMA_70313 [endoplasmic reticulum] + KLMA_70313_sp [endoplasmic reticulum]

13095. KLMA_70313_OG_EROG_Pmt2p_Pmt5p_Pmt1p_Pmt6p_Pmt4p_Pmt3p_complex ER O-glycosylation
   2 dolichyl D-mannosyl phosphate [endoplasmic reticulum] + KLMA_70313 [endoplasmic reticulum] => 2 dolichyl phosphate[endoplasmic reticulum] + KLMA_70313_OG_M1 [endoplasmic reticulum]

13096. KLMA_70313_OG_M1_ERNG_NG_OSTC_complex ER N-glycosylation
   3 Glucose(3)Mannose(9)GlucoseNAc(2)-PP-dolichol [endoplasmic reticulum] + KLMA_70313_OG_M1 [endoplasmic reticulum] => 3 dolichyl phosphate[endoplasmic reticulum] + KLMA_70313_OG_M1_G3M9 [endoplasmic reticulum]

13097. KLMA_70313_export sp to cytosol
   KLMA_70313_sp [endoplasmic reticulum] => KLMA 70313 sp [cytoplasm]

13098. KLMA_70313_OG_M1_M9_Survaliancecplx formation of misfoled protein_Yos9p_Hrd1p_Hrd3p
   8 Ubiquitin for Transfer [cytoplasm] + KLMA_70313_OG_M1_M9_misf_G5 [endoplasmic reticulum] => 8 Ubiquitin [cytoplasm] + KLMA 70313 OG M1 M9 misf G6 [cytoplasm]

13099. KLMA 70313 OG M1 M9 ERAD sec Dsk2p Rad23p Png1p Uba1p complex
   KLMA 70313 OG M1 M9 misf G6 [cytoplasm] => 6 N-acetyl-alpha-D-glucosamine 1-phosphate [cytoplasm] + 23 D-mannose [endoplasmic reticulum] + KLMA 70313 misfolding [cytoplasm]

13100. KLMA 70313 OG M1 M8 GNG G4 GOG G2 mature transportFromGolgiToOthercompartment
   KLMA 70313 OG M1 M8 GNG G4 GOG G2 mature[Golgi] [Golgi] => KLMA_70313_folding [mitochondrial membrane]

13101. r_1035_complex_formation
   KLMA_70313_folding [mitochondrial membrane] => r 1035 complex [cytoplasm]

13102. Importing KLMA_70339 into m
   KLMA 70339 peptide [cytoplasm] => KLMA 70339 peptide [mitochondrion]

13103. export KLMA_70339 subunit from m
   KLMA 70339 subunit [mitochondrion] => KLMA 70339 subunit [cytoplasm]

13104. KLMA_70354_Post_translation_PSTA_sec_BIP_NEFS_complex
   8 ATP [cytoplasm] + 8 H2O [cytoplasm] + KLMA 70354 translocate 3 [cytoplasm] => 8 H+ [cytoplasm] + 8 ADP [cytoplasm] + 8 phosphate [cytoplasm] + KLMA_70354 [endoplasmic reticulum]

13105. KLMA_70354_Survaliancecplx formation of misfoled protein_Yos9p_Hrd1p_Hrd3p
   8 Ubiquitin for Transfer [cytoplasm] + KLMA_70354_misf_G5 [endoplasmic reticulum] => 8 Ubiquitin [cytoplasm] + KLMA 70354 misf G6 [cytoplasm]

13106. KLMA 70354 mature LDSV Arf1p Sec3p Sec5p Sec6p Sec8p Sec10p Sec15p Exo70p Exo84p Sec4p Chc1p Clc1p
   H2O [cytoplasm] + GTP [cytoplasm] + KLMA 70354 mature[Golgi] [Golgi] => H+ [cytoplasm] + phosphate [cytoplasm] + GDP [cytoplasm] + KLMA_70354_folding [cell envelope]

13107. r_1405_1_fwd_complex_formation
   KLMA_70354_folding [cell envelope] => r 1405 1 fwd complex [cytoplasm]

13108. r_1405_1_rvs_complex_formation
   KLMA_70354_folding [cell envelope] => r 1405 1 rvs complex [cytoplasm]

13109. r_1406_1_fwd_complex_formation
   KLMA_70354_folding [cell envelope] => r 1406 1 fwd complex [cytoplasm]

13110. r_1406_1_rvs_complex_formation
   KLMA_70354_folding [cell envelope] => r 1406 1 rvs complex [cytoplasm]

13111. r_1407_1_fwd_complex_formation
   KLMA_70354_folding [cell envelope] => r 1407 1 fwd complex [cytoplasm]

13112. r_1407_1_rvs_complex_formation
   KLMA_70354_folding [cell envelope] => r 1407 1 rvs complex [cytoplasm]

13113. r_1408_1_fwd_complex_formation
   KLMA_70354_folding [cell envelope] => r 1408 1 fwd complex [cytoplasm]

13114. r_1408_1_rvs_complex_formation
   KLMA_70354_folding [cell envelope] => r 1408 1 rvs complex [cytoplasm]

13115. r_1409_1_fwd_complex_formation
   KLMA_70354_folding [cell envelope] => r 1409 1 fwd complex [cytoplasm]

13116. r_1409_1_rvs_complex_formation
   KLMA_70354_folding [cell envelope] => r 1409 1 rvs complex [cytoplasm]

13117. r_1412_1_fwd_complex_formation
   KLMA_70354_folding [cell envelope] => r 1412 1 fwd complex [cytoplasm]

13118. r_1412_1_rvs_complex_formation
   KLMA_70354_folding [cell envelope] => r 1412 1 rvs complex [cytoplasm]

13119. r_1413_1_fwd_complex_formation
   KLMA_70354_folding [cell envelope] => r 1413 1 fwd complex [cytoplasm]

13120. r_1413_1_rvs_complex_formation
   KLMA_70354_folding [cell envelope] => r 1413 1 rvs complex [cytoplasm]

13121. r_1416_1_fwd_complex_formation
   KLMA_70354_folding [cell envelope] => r 1416 1 fwd complex [cytoplasm]

13122. r_1416_1_rvs_complex_formation
   KLMA_70354_folding [cell envelope] => r 1416 1 rvs complex [cytoplasm]

13123. r_1417_1_fwd_complex_formation
   KLMA_70354_folding [cell envelope] => r 1417 1 fwd complex [cytoplasm]

13124. r_1417_1_rvs_complex_formation
   KLMA_70354_folding [cell envelope] => r 1417 1 rvs complex [cytoplasm]

13125. r_1418_1_fwd_complex_formation
   KLMA_70354_folding [cell envelope] => r 1418 1 fwd complex [cytoplasm]

13126. r_1418_1_rvs_complex_formation
   KLMA_70354_folding [cell envelope] => r 1418 1 rvs complex [cytoplasm]

13127. r_1419_1_fwd_complex_formation
   KLMA_70354_folding [cell envelope] => r 1419 1 fwd complex [cytoplasm]

13128. r_1419_1_rvs_complex_formation
   KLMA_70354_folding [cell envelope] => r 1419 1 rvs complex [cytoplasm]

13129. r_1423_1_fwd_complex_formation
   KLMA_70354_folding [cell envelope] => r 1423 1 fwd complex [cytoplasm]

13130. r_1423_1_rvs_complex_formation
   KLMA_70354_folding [cell envelope] => r 1423 1 rvs complex [cytoplasm]

13131. r_1424_1_fwd_complex_formation
   KLMA_70354_folding [cell envelope] => r 1424 1 fwd complex [cytoplasm]

13132. r_1424_1_rvs_complex_formation
   KLMA_70354_folding [cell envelope] => r 1424 1 rvs complex [cytoplasm]

13133. r_1425_1_fwd_complex_formation
   KLMA_70354_folding [cell envelope] => r 1425 1 fwd complex [cytoplasm]

13134. r_1425_1_rvs_complex_formation
   KLMA_70354_folding [cell envelope] => r 1425 1 rvs complex [cytoplasm]

13135. r_1429_1_fwd_complex_formation
   KLMA_70354_folding [cell envelope] => r 1429 1 fwd complex [cytoplasm]

13136. r_1429_1_rvs_complex_formation
   KLMA_70354_folding [cell envelope] => r 1429 1 rvs complex [cytoplasm]

13137. r_1430_1_fwd_complex_formation
   KLMA_70354_folding [cell envelope] => r 1430 1 fwd complex [cytoplasm]

13138. r_1430_1_rvs_complex_formation
   KLMA_70354_folding [cell envelope] => r 1430 1 rvs complex [cytoplasm]

13139. r_1431_1_fwd_complex_formation
   KLMA_70354_folding [cell envelope] => r 1431 1 fwd complex [cytoplasm]

13140. r_1431_1_rvs_complex_formation
   KLMA_70354_folding [cell envelope] => r 1431 1 rvs complex [cytoplasm]

13141. r_1432_1_fwd_complex_formation
   KLMA_70354_folding [cell envelope] => r 1432 1 fwd complex [cytoplasm]

13142. r_1432_1_rvs_complex_formation
   KLMA_70354_folding [cell envelope] => r 1432 1 rvs complex [cytoplasm]

13143. r_1433_1_fwd_complex_formation
   KLMA_70354_folding [cell envelope] => r 1433 1 fwd complex [cytoplasm]

13144. r_1433_1_rvs_complex_formation
   KLMA_70354_folding [cell envelope] => r 1433 1 rvs complex [cytoplasm]

13145. r_1437_1_fwd_complex_formation
   KLMA_70354_folding [cell envelope] => r 1437 1 fwd complex [cytoplasm]

13146. r_1437_1_rvs_complex_formation
   KLMA_70354_folding [cell envelope] => r 1437 1 rvs complex [cytoplasm]

13147. r_1442_1_fwd_complex_formation
   KLMA_70354_folding [cell envelope] => r 1442 1 fwd complex [cytoplasm]

13148. r_1442_1_rvs_complex_formation
   KLMA_70354_folding [cell envelope] => r 1442 1 rvs complex [cytoplasm]

13149. r_1444_1_fwd_complex_formation
   KLMA_70354_folding [cell envelope] => r 1444 1 fwd complex [cytoplasm]

13150. r_1444_1_rvs_complex_formation
   KLMA_70354_folding [cell envelope] => r 1444 1 rvs complex [cytoplasm]

13151. r_1445_1_fwd_complex_formation
   KLMA_70354_folding [cell envelope] => r 1445 1 fwd complex [cytoplasm]

13152. r_1445_1_rvs_complex_formation
   KLMA_70354_folding [cell envelope] => r 1445 1 rvs complex [cytoplasm]

13153. r_1452_1_fwd_complex_formation
   KLMA_70354_folding [cell envelope] => r 1452 1 fwd complex [cytoplasm]

13154. r_1452_1_rvs_complex_formation
   KLMA_70354_folding [cell envelope] => r 1452 1 rvs complex [cytoplasm]

13155. r_1455_1_fwd_complex_formation
   KLMA_70354_folding [cell envelope] => r 1455 1 fwd complex [cytoplasm]

13156. r_1455_1_rvs_complex_formation
   KLMA_70354_folding [cell envelope] => r 1455 1 rvs complex [cytoplasm]

13157. Importing KLMA_70359 into m
   KLMA 70359 peptide [cytoplasm] => KLMA 70359 peptide [mitochondrion]

13158. export KLMA_70359 subunit from m
   KLMA 70359 subunit [mitochondrion] => KLMA 70359 subunit [cytoplasm]

13159. KLMA_70377 Signal peptidase
   H2O [cytoplasm] + KLMA 70377 translocate 3 [cytoplasm] => KLMA_70377 [endoplasmic reticulum] + KLMA_70377_sp [endoplasmic reticulum]

13160. KLMA_70377_ERNG_NG_OSTC_complex ER N-glycosylation
   3 Glucose(3)Mannose(9)GlucoseNAc(2)-PP-dolichol [endoplasmic reticulum] + KLMA_70377 [endoplasmic reticulum] => 3 dolichyl phosphate[endoplasmic reticulum] + KLMA_70377_G3M9 [endoplasmic reticulum]

13161. KLMA_70377_export sp to cytosol
   KLMA_70377_sp [endoplasmic reticulum] => KLMA 70377 sp [cytoplasm]

13162. KLMA 70377 M9 ERADM sec Sbh1p Sss1p Ssh1p Cdc48p Ubx2p Ufd1p Npl4p complex
   8 Ubiquitin for Transfer [cytoplasm] + KLMA_70377_M9_misf_G5 [endoplasmic reticulum] => 8 Ubiquitin [cytoplasm] + KLMA 70377 M9 misf G6 [cytoplasm]

13163. KLMA 70377 M9 ERAD sec Dsk2p Rad23p Png1p Uba1p complex
   KLMA 70377 M9 misf G6 [cytoplasm] => 6 N-acetyl-alpha-D-glucosamine 1-phosphate [cytoplasm] + 21 D-mannose [endoplasmic reticulum] + KLMA 70377 misfolding [cytoplasm]

13164. KLMA 70377 M8 GNG G4 mature GLER COPI formation Arf1p Gea1p Gea2p Rer1p Erd2p Cop1p Sec26p Sec27p Sec21p Ret2p Sec28p Ret3p
   2 H2O [cytoplasm] + 2 GTP [cytoplasm] + KLMA 70377 M8 GNG G4 mature[Golgi] [Golgi] => 2 H+ [cytoplasm] + 2 phosphate [cytoplasm] + 2 GDP [cytoplasm] + KLMA 70377 M8 GNG G4 mature COPI G1 [cytoplasm]

13165. KLMA 70377 M8 GNG G4 mature GLER COPI uncoating and fission Rer1p Ret2p Cop1p Sec27p Sec21p Bet1p
   KLMA 70377 M8 GNG G4 mature COPI G1 [cytoplasm] => KLMA_70377_mature [endoplasmic reticulum]

13166. KLMA_70381_Post_translation_PSTA_sec_BIP_NEFS_complex
   16 ATP [cytoplasm] + 16 H2O [cytoplasm] + KLMA 70381 translocate 3 [cytoplasm] => 16 H+ [cytoplasm] + 16 ADP [cytoplasm] + 16 phosphate [cytoplasm] + KLMA_70381 [endoplasmic reticulum]

13167. KLMA_70381_Survaliancecplx formation of misfoled protein_Yos9p_Hrd1p_Hrd3p
   8 Ubiquitin for Transfer [cytoplasm] + KLMA_70381_misf_G5 [endoplasmic reticulum] => 8 Ubiquitin [cytoplasm] + KLMA 70381 misf G6 [cytoplasm]

13168. KLMA 70381 mature LDSV Arf1p Sec3p Sec5p Sec6p Sec8p Sec10p Sec15p Exo70p Exo84p Sec4p Chc1p Clc1p
   H2O [cytoplasm] + GTP [cytoplasm] + KLMA 70381 mature[Golgi] [Golgi] => H+ [cytoplasm] + phosphate [cytoplasm] + GDP [cytoplasm] + KLMA_70381_folding [cell envelope]

13169. r_1365_21_complex_formation
   KLMA_70381_folding [cell envelope] => r 1365 21 complex [cytoplasm]

13170. KLMA_70382_Post_translation_PSTA_sec_BIP_NEFS_complex
   16 ATP [cytoplasm] + 16 H2O [cytoplasm] + KLMA 70382 translocate 3 [cytoplasm] => 16 H+ [cytoplasm] + 16 ADP [cytoplasm] + 16 phosphate [cytoplasm] + KLMA_70382 [endoplasmic reticulum]

13171. KLMA_70382_Survaliancecplx formation of misfoled protein_Yos9p_Hrd1p_Hrd3p
   8 Ubiquitin for Transfer [cytoplasm] + KLMA_70382_misf_G5 [endoplasmic reticulum] => 8 Ubiquitin [cytoplasm] + KLMA 70382 misf G6 [cytoplasm]

13172. KLMA 70382 mature LDSV Arf1p Sec3p Sec5p Sec6p Sec8p Sec10p Sec15p Exo70p Exo84p Sec4p Chc1p Clc1p
   H2O [cytoplasm] + GTP [cytoplasm] + KLMA 70382 mature[Golgi] [Golgi] => H+ [cytoplasm] + phosphate [cytoplasm] + GDP [cytoplasm] + KLMA_70382_folding [cell envelope]

13173. r_1365_22_complex_formation
   KLMA_70382_folding [cell envelope] => r 1365 22 complex [cytoplasm]

13174. KLMA_70383_Post_translation_PSTA_sec_BIP_NEFS_complex
   16 ATP [cytoplasm] + 16 H2O [cytoplasm] + KLMA 70383 translocate 3 [cytoplasm] => 16 H+ [cytoplasm] + 16 ADP [cytoplasm] + 16 phosphate [cytoplasm] + KLMA_70383 [endoplasmic reticulum]

13175. KLMA_70383_Survaliancecplx formation of misfoled protein_Yos9p_Hrd1p_Hrd3p
   8 Ubiquitin for Transfer [cytoplasm] + KLMA_70383_misf_G5 [endoplasmic reticulum] => 8 Ubiquitin [cytoplasm] + KLMA 70383 misf G6 [cytoplasm]

13176. KLMA 70383 mature LDSV Arf1p Sec3p Sec5p Sec6p Sec8p Sec10p Sec15p Exo70p Exo84p Sec4p Chc1p Clc1p
   H2O [cytoplasm] + GTP [cytoplasm] + KLMA 70383 mature[Golgi] [Golgi] => H+ [cytoplasm] + phosphate [cytoplasm] + GDP [cytoplasm] + KLMA_70383_folding [cell envelope]

13177. r_1365_23_complex_formation
   KLMA_70383_folding [cell envelope] => r 1365 23 complex [cytoplasm]

13178. KLMA_70384_Post_translation_PSTA_sec_BIP_NEFS_complex
   14 ATP [cytoplasm] + 14 H2O [cytoplasm] + KLMA 70384 translocate 3 [cytoplasm] => 14 H+ [cytoplasm] + 14 ADP [cytoplasm] + 14 phosphate [cytoplasm] + KLMA_70384 [endoplasmic reticulum]

13179. KLMA_70384_Survaliancecplx formation of misfoled protein_Yos9p_Hrd1p_Hrd3p
   8 Ubiquitin for Transfer [cytoplasm] + KLMA_70384_misf_G5 [endoplasmic reticulum] => 8 Ubiquitin [cytoplasm] + KLMA 70384 misf G6 [cytoplasm]

13180. KLMA 70384 mature LDSV Arf1p Sec3p Sec5p Sec6p Sec8p Sec10p Sec15p Exo70p Exo84p Sec4p Chc1p Clc1p
   H2O [cytoplasm] + GTP [cytoplasm] + KLMA 70384 mature[Golgi] [Golgi] => H+ [cytoplasm] + phosphate [cytoplasm] + GDP [cytoplasm] + KLMA_70384_folding [cell envelope]

13181. r_1318_27_complex_formation
   KLMA_70384_folding [cell envelope] => r 1318 27 complex [cytoplasm]

13182. r_1319_27_fwd_complex_formation
   KLMA_70384_folding [cell envelope] => r 1319 27 fwd complex [cytoplasm]

13183. r_1319_27_rvs_complex_formation
   KLMA_70384_folding [cell envelope] => r 1319 27 rvs complex [cytoplasm]

13184. r_1327_27_complex_formation
   KLMA_70384_folding [cell envelope] => r 1327 27 complex [cytoplasm]

13185. r_1330_27_complex_formation
   KLMA_70384_folding [cell envelope] => r 1330 27 complex [cytoplasm]

13186. r_1332_22_complex_formation
   KLMA_70384_folding [cell envelope] => r 1332 22 complex [cytoplasm]

13187. r_1342_27_complex_formation
   KLMA_70384_folding [cell envelope] => r 1342 27 complex [cytoplasm]

13188. r_1345_21_complex_formation
   KLMA_70384_folding [cell envelope] => r 1345 21 complex [cytoplasm]

13189. r_1348_2_complex_formation
   KLMA_70384_folding [cell envelope] => r 1348 2 complex [cytoplasm]

13190. r_1354_28_complex_formation
   KLMA_70384_folding [cell envelope] => r 1354 28 complex [cytoplasm]

13191. r_1356_26_complex_formation
   KLMA_70384_folding [cell envelope] => r 1356 26 complex [cytoplasm]

13192. r_1357_29_complex_formation
   KLMA_70384_folding [cell envelope] => r 1357 29 complex [cytoplasm]

13193. r_1361_28_complex_formation
   KLMA_70384_folding [cell envelope] => r 1361 28 complex [cytoplasm]

13194. r_1363_29_complex_formation
   KLMA_70384_folding [cell envelope] => r 1363 29 complex [cytoplasm]

13195. r_1364_27_complex_formation
   KLMA_70384_folding [cell envelope] => r 1364 27 complex [cytoplasm]

13196. r_1365_31_complex_formation
   KLMA_70384_folding [cell envelope] => r 1365 31 complex [cytoplasm]

13197. r_1367_29_complex_formation
   KLMA_70384_folding [cell envelope] => r 1367 29 complex [cytoplasm]

13198. r_1368_27_complex_formation
   KLMA_70384_folding [cell envelope] => r 1368 27 complex [cytoplasm]

13199. r_1369_28_complex_formation
   KLMA_70384_folding [cell envelope] => r 1369 28 complex [cytoplasm]

13200. r_1371_28_complex_formation
   KLMA_70384_folding [cell envelope] => r 1371 28 complex [cytoplasm]

13201. r_1373_28_complex_formation
   KLMA_70384_folding [cell envelope] => r 1373 28 complex [cytoplasm]

13202. r_1374_27_complex_formation
   KLMA_70384_folding [cell envelope] => r 1374 27 complex [cytoplasm]

13203. r_1375_28_complex_formation
   KLMA_70384_folding [cell envelope] => r 1375 28 complex [cytoplasm]

13204. r_1376_27_complex_formation
   KLMA_70384_folding [cell envelope] => r 1376 27 complex [cytoplasm]

13205. r_1377_29_complex_formation
   KLMA_70384_folding [cell envelope] => r 1377 29 complex [cytoplasm]

13206. r_1378_29_complex_formation
   KLMA_70384_folding [cell envelope] => r 1378 29 complex [cytoplasm]

13207. r_1379_28_complex_formation
   KLMA_70384_folding [cell envelope] => r 1379 28 complex [cytoplasm]

13208. r_1394_10_fwd_complex_formation
   KLMA_70384_folding [cell envelope] => r 1394 10 fwd complex [cytoplasm]

13209. r_1394_10_rvs_complex_formation
   KLMA_70384_folding [cell envelope] => r 1394 10 rvs complex [cytoplasm]

13210. r_1401_27_complex_formation
   KLMA_70384_folding [cell envelope] => r 1401 27 complex [cytoplasm]

13211. r_1402_27_complex_formation
   KLMA_70384_folding [cell envelope] => r 1402 27 complex [cytoplasm]

13212. r_1403_27_complex_formation
   KLMA_70384_folding [cell envelope] => r 1403 27 complex [cytoplasm]

13213. r_1559_27_complex_formation
   KLMA_70384_folding [cell envelope] => r 1559 27 complex [cytoplasm]

13214. r_1560_27_complex_formation
   KLMA_70384_folding [cell envelope] => r 1560 27 complex [cytoplasm]

13215. Importing KLMA_70424 into vm
   KLMA 70424 peptide [cytoplasm] => KLMA_70424_peptide [vacuolar membrane]

13216. export KLMA_70424 subunit from vm
   KLMA_70424_subunit [vacuolar membrane] => KLMA 70424 subunit [cytoplasm]

13217. Importing KLMA_70426 into p
   KLMA 70426 peptide [cytoplasm] => KLMA 70426 peptide [peroxisome]

13218. export KLMA_70426 subunit from p
   KLMA 70426 subunit [peroxisome] => KLMA 70426 subunit [cytoplasm]

13219. KLMA_70427 Signal peptidase
   H2O [cytoplasm] + KLMA 70427 translocate 3 [cytoplasm] => KLMA_70427 [endoplasmic reticulum] + KLMA_70427_sp [endoplasmic reticulum]

13220. KLMA_70427_ERNG_NG_OSTC_complex ER N-glycosylation
   3 Glucose(3)Mannose(9)GlucoseNAc(2)-PP-dolichol [endoplasmic reticulum] + KLMA_70427 [endoplasmic reticulum] => 3 dolichyl phosphate[endoplasmic reticulum] + KLMA_70427_G3M9 [endoplasmic reticulum]

13221. KLMA_70427_export sp to cytosol
   KLMA_70427_sp [endoplasmic reticulum] => KLMA 70427 sp [cytoplasm]

13222. KLMA_70427_M9_Survaliancecplx formation of misfoled protein_Yos9p_Hrd1p_Hrd3p
   8 Ubiquitin for Transfer [cytoplasm] + KLMA_70427_M9_misf_G5 [endoplasmic reticulum] => 8 Ubiquitin [cytoplasm] + KLMA 70427 M9 misf G6 [cytoplasm]

13223. KLMA 70427 M9 ERAD sec Dsk2p Rad23p Png1p Uba1p complex
   KLMA 70427 M9 misf G6 [cytoplasm] => 6 N-acetyl-alpha-D-glucosamine 1-phosphate [cytoplasm] + 21 D-mannose [endoplasmic reticulum] + KLMA 70427 misfolding [cytoplasm]

13224. Importing KLMA_70429 into m
   KLMA 70429 peptide [cytoplasm] => KLMA 70429 peptide [mitochondrion]

13225. export KLMA_70429 subunit from m
   KLMA 70429 subunit [mitochondrion] => KLMA 70429 subunit [cytoplasm]

13226. KLMA_70436_Post_translation_PSTA_sec_BIP_NEFS_complex
   18 ATP [cytoplasm] + 18 H2O [cytoplasm] + KLMA 70436 translocate 3 [cytoplasm] => 18 H+ [cytoplasm] + 18 ADP [cytoplasm] + 18 phosphate [cytoplasm] + KLMA_70436 [endoplasmic reticulum]

13227. KLMA_70436_Survaliancecplx formation of misfoled protein_Yos9p_Hrd1p_Hrd3p
   8 Ubiquitin for Transfer [cytoplasm] + KLMA_70436_misf_G5 [endoplasmic reticulum] => 8 Ubiquitin [cytoplasm] + KLMA 70436 misf G6 [cytoplasm]

13228. KLMA 70436 mature LDSV Arf1p Sec3p Sec5p Sec6p Sec8p Sec10p Sec15p Exo70p Exo84p Sec4p Chc1p Clc1p
   H2O [cytoplasm] + GTP [cytoplasm] + KLMA 70436 mature[Golgi] [Golgi] => H+ [cytoplasm] + phosphate [cytoplasm] + GDP [cytoplasm] + KLMA_70436_folding [cell envelope]

13229. r_1393_1_complex_formation
   KLMA_70436_folding [cell envelope] => r 1393 1 complex [cytoplasm]

13230. r_1427_1_fwd_complex_formation
   KLMA_70436_folding [cell envelope] => r 1427 1 fwd complex [cytoplasm]

13231. r_1427_1_rvs_complex_formation
   KLMA_70436_folding [cell envelope] => r 1427 1 rvs complex [cytoplasm]

13232. r_1443_1_fwd_complex_formation
   KLMA_70436_folding [cell envelope] => r 1443 1 fwd complex [cytoplasm]

13233. r_1443_1_rvs_complex_formation
   KLMA_70436_folding [cell envelope] => r 1443 1 rvs complex [cytoplasm]

13234. Importing KLMA_70443 into m
   KLMA 70443 peptide [cytoplasm] => KLMA 70443 peptide [mitochondrion]

13235. export KLMA_70443 subunit from m
   KLMA 70443 subunit [mitochondrion] => KLMA 70443 subunit [cytoplasm]

13236. Importing KLMA_70444 into m
   KLMA 70444 peptide [cytoplasm] => KLMA 70444 peptide [mitochondrion]

13237. export KLMA_70444 subunit from m
   KLMA 70444 subunit [mitochondrion] => KLMA 70444 subunit [cytoplasm]

13238. Importing KLMA_70448 into n
   KLMA 70448 peptide [cytoplasm] => KLMA 70448 peptide [nucleus]

13239. export KLMA_70448 subunit from n
   KLMA 70448 subunit [nucleus] => KLMA 70448 subunit [cytoplasm]

13240. KLMA_70455_Post_translation_PSTA_sec_BIP_NEFS_complex
   7 ATP [cytoplasm] + 7 H2O [cytoplasm] + KLMA 70455 translocate 3 [cytoplasm] => 7 H+ [cytoplasm] + 7 ADP [cytoplasm] + 7 phosphate [cytoplasm] + KLMA_70455 [endoplasmic reticulum]

13241. KLMA_70455_Survaliancecplx formation of misfoled protein_Yos9p_Hrd1p_Hrd3p
   8 Ubiquitin for Transfer [cytoplasm] + KLMA_70455_misf_G5 [endoplasmic reticulum] => 8 Ubiquitin [cytoplasm] + KLMA 70455 misf G6 [cytoplasm]

13242. KLMA 70455 mature LDSV Arf1p Sec3p Sec5p Sec6p Sec8p Sec10p Sec15p Exo70p Exo84p Sec4p Chc1p Clc1p
   H2O [cytoplasm] + GTP [cytoplasm] + KLMA 70455 mature[Golgi] [Golgi] => H+ [cytoplasm] + phosphate [cytoplasm] + GDP [cytoplasm] + KLMA_70455_folding [cell envelope]

13243. r_1554_3_fwd_complex_formation
   KLMA_70455_folding [cell envelope] => r 1554 3 fwd complex [cytoplasm]

13244. r_1554_3_rvs_complex_formation
   KLMA_70455_folding [cell envelope] => r 1554 3 rvs complex [cytoplasm]

13245. r_1563_3_fwd_complex_formation
   KLMA_70455_folding [cell envelope] => r 1563 3 fwd complex [cytoplasm]

13246. r_1563_3_rvs_complex_formation
   KLMA_70455_folding [cell envelope] => r 1563 3 rvs complex [cytoplasm]

13247. KLMA_70456 Signal peptidase
   H2O [cytoplasm] + KLMA 70456 translocate 3 [cytoplasm] => KLMA_70456 [endoplasmic reticulum] + KLMA_70456_sp [endoplasmic reticulum]

13248. KLMA_70456_ERNG_NG_OSTC_complex ER N-glycosylation
   5 Glucose(3)Mannose(9)GlucoseNAc(2)-PP-dolichol [endoplasmic reticulum] + KLMA_70456 [endoplasmic reticulum] => 5 dolichyl phosphate[endoplasmic reticulum] + KLMA_70456_G3M9 [endoplasmic reticulum]

13249. KLMA_70456_export sp to cytosol
   KLMA_70456_sp [endoplasmic reticulum] => KLMA 70456 sp [cytoplasm]

13250. KLMA_70456_M9_Survaliancecplx formation of misfoled protein_Yos9p_Hrd1p_Hrd3p
   8 Ubiquitin for Transfer [cytoplasm] + KLMA_70456_M9_misf_G5 [endoplasmic reticulum] => 8 Ubiquitin [cytoplasm] + KLMA 70456 M9 misf G6 [cytoplasm]

13251. KLMA 70456 M9 ERAD sec Dsk2p Rad23p Png1p Uba1p complex
   KLMA 70456 M9 misf G6 [cytoplasm] => 10 N-acetyl-alpha-D-glucosamine 1-phosphate [cytoplasm] + 35 D-mannose [endoplasmic reticulum] + KLMA 70456 misfolding [cytoplasm]

13252. KLMA 70456 M8 GNG G4 mature LDSV Arf1p Sec3p Sec5p Sec6p Sec8p Sec10p Sec15p Exo70p Exo84p Sec4p Chc1p Clc1p
   H2O [cytoplasm] + GTP [cytoplasm] + KLMA 70456 M8 GNG G4 mature[Golgi] [Golgi] => H+ [cytoplasm] + phosphate [cytoplasm] + GDP [cytoplasm] + KLMA_70456_folding [cell envelope]

13253. r_1176_4_fwd_complex_formation
   KLMA_70456_folding [cell envelope] => r 1176 4 fwd complex [cytoplasm]

13254. r_1176_4_rvs_complex_formation
   KLMA_70456_folding [cell envelope] => r 1176 4 rvs complex [cytoplasm]

13255. KLMA_70459 Signal peptidase
   H2O [cytoplasm] + KLMA 70459 translocate 3 [cytoplasm] => KLMA_70459 [endoplasmic reticulum] + KLMA_70459_sp [endoplasmic reticulum]

13256. KLMA_70459_export sp to cytosol
   KLMA_70459_sp [endoplasmic reticulum] => KLMA 70459 sp [cytoplasm]

13257. KLMA_70459_Survaliancecplx formation of misfoled protein_Yos9p_Hrd1p_Hrd3p
   8 Ubiquitin for Transfer [cytoplasm] + KLMA_70459_misf_G5 [endoplasmic reticulum] => 8 Ubiquitin [cytoplasm] + KLMA 70459 misf G6 [cytoplasm]

13258. KLMA 70459 mature LDSV Arf1p Sec3p Sec5p Sec6p Sec8p Sec10p Sec15p Exo70p Exo84p Sec4p Chc1p Clc1p
   H2O [cytoplasm] + GTP [cytoplasm] + KLMA 70459 mature[Golgi] [Golgi] => H+ [cytoplasm] + phosphate [cytoplasm] + GDP [cytoplasm] + KLMA_70459_folding [cell envelope]

13259. r_1389_5_fwd_complex_formation
   KLMA_70459_folding [cell envelope] => r 1389 5 fwd complex [cytoplasm]

13260. r_1389_5_rvs_complex_formation
   KLMA_70459_folding [cell envelope] => r 1389 5 rvs complex [cytoplasm]

13261. r_1703_4_complex_formation
   KLMA_70459_folding [cell envelope] => r 1703 4 complex [cytoplasm]

13262. KLMA_70462_Post_translation_PSTA_sec_BIP_NEFS_complex
   13 ATP [cytoplasm] + 13 H2O [cytoplasm] + KLMA 70462 translocate 3 [cytoplasm] => 13 H+ [cytoplasm] + 13 ADP [cytoplasm] + 13 phosphate [cytoplasm] + KLMA_70462 [endoplasmic reticulum]

13263. KLMA_70462_Survaliancecplx formation of misfoled protein_Yos9p_Hrd1p_Hrd3p
   8 Ubiquitin for Transfer [cytoplasm] + KLMA_70462_misf_G5 [endoplasmic reticulum] => 8 Ubiquitin [cytoplasm] + KLMA 70462 misf G6 [cytoplasm]

13264. KLMA 70462 mature LDSV Arf1p Sec3p Sec5p Sec6p Sec8p Sec10p Sec15p Exo70p Exo84p Sec4p Chc1p Clc1p
   H2O [cytoplasm] + GTP [cytoplasm] + KLMA 70462 mature[Golgi] [Golgi] => H+ [cytoplasm] + phosphate [cytoplasm] + GDP [cytoplasm] + KLMA_70462_folding [cell envelope]

13265. r_1320_4_complex_formation
   KLMA_70462_folding [cell envelope] => r 1320 4 complex [cytoplasm]

13266. r_1329_4_complex_formation
   KLMA_70462_folding [cell envelope] => r 1329 4 complex [cytoplasm]

13267. r_1351_4_complex_formation
   KLMA_70462_folding [cell envelope] => r 1351 4 complex [cytoplasm]

13268. r_1386_4_complex_formation
   KLMA_70462_folding [cell envelope] => r 1386 4 complex [cytoplasm]

13269. r_1387_4_complex_formation
   KLMA_70462_folding [cell envelope] => r 1387 4 complex [cytoplasm]

13270. KLMA_80005 Signal peptidase
   H2O [cytoplasm] + KLMA 80005 translocate 3 [cytoplasm] => KLMA_80005 [endoplasmic reticulum] + KLMA_80005_sp [endoplasmic reticulum]

13271. KLMA_80005_ERNG_NG_OSTC_complex ER N-glycosylation
   Glucose(3)Mannose(9)GlucoseNAc(2)-PP-dolichol [endoplasmic reticulum] + KLMA_80005 [endoplasmic reticulum] => dolichyl phosphate[endoplasmic reticulum] + KLMA_80005_G3M9 [endoplasmic reticulum]

13272. KLMA_80005_export sp to cytosol
   KLMA_80005_sp [endoplasmic reticulum] => KLMA 80005 sp [cytoplasm]

13273. KLMA_80005_M9_Survaliancecplx formation of misfoled protein_Yos9p_Hrd1p_Hrd3p
   8 Ubiquitin for Transfer [cytoplasm] + KLMA_80005_M9_misf_G5 [endoplasmic reticulum] => 8 Ubiquitin [cytoplasm] + KLMA 80005 M9 misf G6 [cytoplasm]

13274. KLMA 80005 M9 ERAD sec Dsk2p Rad23p Png1p Uba1p complex
   KLMA 80005 M9 misf G6 [cytoplasm] => 2 N-acetyl-alpha-D-glucosamine 1-phosphate [cytoplasm] + 7 D-mannose [endoplasmic reticulum] + KLMA 80005 misfolding [cytoplasm]

13275. KLMA 80005 M8 GNG G4 mature LDSV Arf1p Sec3p Sec5p Sec6p Sec8p Sec10p Sec15p Exo70p Exo84p Sec4p Chc1p Clc1p
   H2O [cytoplasm] + GTP [cytoplasm] + KLMA 80005 M8 GNG G4 mature[Golgi] [Golgi] => H+ [cytoplasm] + phosphate [cytoplasm] + GDP [cytoplasm] + KLMA_80005_folding [cell envelope]

13276. r_1321_17_fwd_complex_formation
   KLMA_80005_folding [cell envelope] => r 1321 17 fwd complex [cytoplasm]

13277. r_1321_17_rvs_complex_formation
   KLMA_80005_folding [cell envelope] => r 1321 17 rvs complex [cytoplasm]

13278. r_1323_17_fwd_complex_formation
   KLMA_80005_folding [cell envelope] => r 1323 17 fwd complex [cytoplasm]

13279. r_1323_17_rvs_complex_formation
   KLMA_80005_folding [cell envelope] => r 1323 17 rvs complex [cytoplasm]

13280. r_1324_17_fwd_complex_formation
   KLMA_80005_folding [cell envelope] => r 1324 17 fwd complex [cytoplasm]

13281. r_1324_17_rvs_complex_formation
   KLMA_80005_folding [cell envelope] => r 1324 17 rvs complex [cytoplasm]

13282. r_1331_17_fwd_complex_formation
   KLMA_80005_folding [cell envelope] => r 1331 17 fwd complex [cytoplasm]

13283. r_1331_17_rvs_complex_formation
   KLMA_80005_folding [cell envelope] => r 1331 17 rvs complex [cytoplasm]

13284. r_1334_17_fwd_complex_formation
   KLMA_80005_folding [cell envelope] => r 1334 17 fwd complex [cytoplasm]

13285. r_1334_17_rvs_complex_formation
   KLMA_80005_folding [cell envelope] => r 1334 17 rvs complex [cytoplasm]

13286. r_1335_17_fwd_complex_formation
   KLMA_80005_folding [cell envelope] => r 1335 17 fwd complex [cytoplasm]

13287. r_1335_17_rvs_complex_formation
   KLMA_80005_folding [cell envelope] => r 1335 17 rvs complex [cytoplasm]

13288. r_1336_17_fwd_complex_formation
   KLMA_80005_folding [cell envelope] => r 1336 17 fwd complex [cytoplasm]

13289. r_1336_17_rvs_complex_formation
   KLMA_80005_folding [cell envelope] => r 1336 17 rvs complex [cytoplasm]

13290. r_1337_17_fwd_complex_formation
   KLMA_80005_folding [cell envelope] => r 1337 17 fwd complex [cytoplasm]

13291. r_1337_17_rvs_complex_formation
   KLMA_80005_folding [cell envelope] => r 1337 17 rvs complex [cytoplasm]

13292. r_1338_17_fwd_complex_formation
   KLMA_80005_folding [cell envelope] => r 1338 17 fwd complex [cytoplasm]

13293. r_1338_17_rvs_complex_formation
   KLMA_80005_folding [cell envelope] => r 1338 17 rvs complex [cytoplasm]

13294. r_1339_17_fwd_complex_formation
   KLMA_80005_folding [cell envelope] => r 1339 17 fwd complex [cytoplasm]

13295. r_1339_17_rvs_complex_formation
   KLMA_80005_folding [cell envelope] => r 1339 17 rvs complex [cytoplasm]

13296. r_1343_17_fwd_complex_formation
   KLMA_80005_folding [cell envelope] => r 1343 17 fwd complex [cytoplasm]

13297. r_1343_17_rvs_complex_formation
   KLMA_80005_folding [cell envelope] => r 1343 17 rvs complex [cytoplasm]

13298. r_1344_17_fwd_complex_formation
   KLMA_80005_folding [cell envelope] => r 1344 17 fwd complex [cytoplasm]

13299. r_1344_17_rvs_complex_formation
   KLMA_80005_folding [cell envelope] => r 1344 17 rvs complex [cytoplasm]

13300. r_1350_17_fwd_complex_formation
   KLMA_80005_folding [cell envelope] => r 1350 17 fwd complex [cytoplasm]

13301. r_1350_17_rvs_complex_formation
   KLMA_80005_folding [cell envelope] => r 1350 17 rvs complex [cytoplasm]

13302. r_1355_17_fwd_complex_formation
   KLMA_80005_folding [cell envelope] => r 1355 17 fwd complex [cytoplasm]

13303. r_1355_17_rvs_complex_formation
   KLMA_80005_folding [cell envelope] => r 1355 17 rvs complex [cytoplasm]

13304. r_1380_15_fwd_complex_formation
   KLMA_80005_folding [cell envelope] => r 1380 15 fwd complex [cytoplasm]

13305. r_1380_15_rvs_complex_formation
   KLMA_80005_folding [cell envelope] => r 1380 15 rvs complex [cytoplasm]

13306. r_1381_15_fwd_complex_formation
   KLMA_80005_folding [cell envelope] => r 1381 15 fwd complex [cytoplasm]

13307. r_1381_15_rvs_complex_formation
   KLMA_80005_folding [cell envelope] => r 1381 15 rvs complex [cytoplasm]

13308. r_1382_18_fwd_complex_formation
   KLMA_80005_folding [cell envelope] => r 1382 18 fwd complex [cytoplasm]

13309. r_1382_18_rvs_complex_formation
   KLMA_80005_folding [cell envelope] => r 1382 18 rvs complex [cytoplasm]

13310. r_1390_17_fwd_complex_formation
   KLMA_80005_folding [cell envelope] => r 1390 17 fwd complex [cytoplasm]

13311. r_1390_17_rvs_complex_formation
   KLMA_80005_folding [cell envelope] => r 1390 17 rvs complex [cytoplasm]

13312. r_1398_17_fwd_complex_formation
   KLMA_80005_folding [cell envelope] => r 1398 17 fwd complex [cytoplasm]

13313. r_1398_17_rvs_complex_formation
   KLMA_80005_folding [cell envelope] => r 1398 17 rvs complex [cytoplasm]

13314. r_1562_17_fwd_complex_formation
   KLMA_80005_folding [cell envelope] => r 1562 17 fwd complex [cytoplasm]

13315. r_1562_17_rvs_complex_formation
   KLMA_80005_folding [cell envelope] => r 1562 17 rvs complex [cytoplasm]

13316. r_1568_17_fwd_complex_formation
   KLMA_80005_folding [cell envelope] => r 1568 17 fwd complex [cytoplasm]

13317. r_1568_17_rvs_complex_formation
   KLMA_80005_folding [cell envelope] => r 1568 17 rvs complex [cytoplasm]

13318. r_1569_17_fwd_complex_formation
   KLMA_80005_folding [cell envelope] => r 1569 17 fwd complex [cytoplasm]

13319. r_1569_17_rvs_complex_formation
   KLMA_80005_folding [cell envelope] => r 1569 17 rvs complex [cytoplasm]

13320. r_1585_17_fwd_complex_formation
   KLMA_80005_folding [cell envelope] => r 1585 17 fwd complex [cytoplasm]

13321. r_1585_17_rvs_complex_formation
   KLMA_80005_folding [cell envelope] => r 1585 17 rvs complex [cytoplasm]

13322. r_1586_17_fwd_complex_formation
   KLMA_80005_folding [cell envelope] => r 1586 17 fwd complex [cytoplasm]

13323. r_1586_17_rvs_complex_formation
   KLMA_80005_folding [cell envelope] => r 1586 17 rvs complex [cytoplasm]

13324. r_1588_17_fwd_complex_formation
   KLMA_80005_folding [cell envelope] => r 1588 17 fwd complex [cytoplasm]

13325. r_1588_17_rvs_complex_formation
   KLMA_80005_folding [cell envelope] => r 1588 17 rvs complex [cytoplasm]

13326. KLMA_80006_Post_translation_PSTA_sec_BIP_NEFS_complex
   14 ATP [cytoplasm] + 14 H2O [cytoplasm] + KLMA 80006 translocate 3 [cytoplasm] => 14 H+ [cytoplasm] + 14 ADP [cytoplasm] + 14 phosphate [cytoplasm] + KLMA_80006 [endoplasmic reticulum]

13327. KLMA_80006_Survaliancecplx formation of misfoled protein_Yos9p_Hrd1p_Hrd3p
   8 Ubiquitin for Transfer [cytoplasm] + KLMA_80006_misf_G5 [endoplasmic reticulum] => 8 Ubiquitin [cytoplasm] + KLMA 80006 misf G6 [cytoplasm]

13328. KLMA 80006 mature LDSV Arf1p Sec3p Sec5p Sec6p Sec8p Sec10p Sec15p Exo70p Exo84p Sec4p Chc1p Clc1p
   H2O [cytoplasm] + GTP [cytoplasm] + KLMA 80006 mature[Golgi] [Golgi] => H+ [cytoplasm] + phosphate [cytoplasm] + GDP [cytoplasm] + KLMA_80006_folding [cell envelope]

13329. r_1318_28_complex_formation
   KLMA_80006_folding [cell envelope] => r 1318 28 complex [cytoplasm]

13330. r_1319_28_fwd_complex_formation
   KLMA_80006_folding [cell envelope] => r 1319 28 fwd complex [cytoplasm]

13331. r_1319_28_rvs_complex_formation
   KLMA_80006_folding [cell envelope] => r 1319 28 rvs complex [cytoplasm]

13332. r_1327_28_complex_formation
   KLMA_80006_folding [cell envelope] => r 1327 28 complex [cytoplasm]

13333. r_1330_28_complex_formation
   KLMA_80006_folding [cell envelope] => r 1330 28 complex [cytoplasm]

13334. r_1332_23_complex_formation
   KLMA_80006_folding [cell envelope] => r 1332 23 complex [cytoplasm]

13335. r_1342_28_complex_formation
   KLMA_80006_folding [cell envelope] => r 1342 28 complex [cytoplasm]

13336. r_1345_22_complex_formation
   KLMA_80006_folding [cell envelope] => r 1345 22 complex [cytoplasm]

13337. r_1354_29_complex_formation
   KLMA_80006_folding [cell envelope] => r 1354 29 complex [cytoplasm]

13338. r_1356_27_complex_formation
   KLMA_80006_folding [cell envelope] => r 1356 27 complex [cytoplasm]

13339. r_1357_30_complex_formation
   KLMA_80006_folding [cell envelope] => r 1357 30 complex [cytoplasm]

13340. r_1361_29_complex_formation
   KLMA_80006_folding [cell envelope] => r 1361 29 complex [cytoplasm]

13341. r_1363_30_complex_formation
   KLMA_80006_folding [cell envelope] => r 1363 30 complex [cytoplasm]

13342. r_1364_28_complex_formation
   KLMA_80006_folding [cell envelope] => r 1364 28 complex [cytoplasm]

13343. r_1365_32_complex_formation
   KLMA_80006_folding [cell envelope] => r 1365 32 complex [cytoplasm]

13344. r_1367_30_complex_formation
   KLMA_80006_folding [cell envelope] => r 1367 30 complex [cytoplasm]

13345. r_1368_28_complex_formation
   KLMA_80006_folding [cell envelope] => r 1368 28 complex [cytoplasm]

13346. r_1369_29_complex_formation
   KLMA_80006_folding [cell envelope] => r 1369 29 complex [cytoplasm]

13347. r_1371_29_complex_formation
   KLMA_80006_folding [cell envelope] => r 1371 29 complex [cytoplasm]

13348. r_1373_29_complex_formation
   KLMA_80006_folding [cell envelope] => r 1373 29 complex [cytoplasm]

13349. r_1374_28_complex_formation
   KLMA_80006_folding [cell envelope] => r 1374 28 complex [cytoplasm]

13350. r_1375_29_complex_formation
   KLMA_80006_folding [cell envelope] => r 1375 29 complex [cytoplasm]

13351. r_1376_28_complex_formation
   KLMA_80006_folding [cell envelope] => r 1376 28 complex [cytoplasm]

13352. r_1377_30_complex_formation
   KLMA_80006_folding [cell envelope] => r 1377 30 complex [cytoplasm]

13353. r_1378_30_complex_formation
   KLMA_80006_folding [cell envelope] => r 1378 30 complex [cytoplasm]

13354. r_1379_29_complex_formation
   KLMA_80006_folding [cell envelope] => r 1379 29 complex [cytoplasm]

13355. r_1394_11_fwd_complex_formation
   KLMA_80006_folding [cell envelope] => r 1394 11 fwd complex [cytoplasm]

13356. r_1394_11_rvs_complex_formation
   KLMA_80006_folding [cell envelope] => r 1394 11 rvs complex [cytoplasm]

Subsystem: Transport